# Cardiolipin Biosynthesis CL(i-12:0/13:0/i-14:0/i-20:0) (SMP0228185)

Organism: Homo sapiens
Category: Metabolite Pathway / Metabolic

## Summary
Cardiolipin (CL) is an important component of the inner mitochondrial membrane where it constitutes about 20% of the total lipid composition. It is essential for the optimal function of numerous enzymes that are involved in mitochondrial energy metabolism (Wikipedia). Cardiolipin biosynthesis occurs mainly in the mitochondria, but there also exists an alternative synthesis route for CDP-diacylglycerol that takes place in the endoplasmic reticulum. This second route may supplement this pathway. All membrane-localized enzymes are coloured dark green in the image. First, dihydroxyacetone phosphate (or glycerone phosphate) from glycolysis is used by the cytosolic enzyme glycerol-3-phosphate dehydrogenase [NAD(+)] to synthesize sn-glycerol 3-phosphate. Second, the mitochondrial outer membrane enzyme glycerol-3-phosphate acyltransferase esterifies an acyl-group to the sn-1 position of sn-glycerol 3-phosphate to form 1-acyl-sn-glycerol 3-phosphate (lysophosphatidic acid or LPA). Third, the enzyme 1-acyl-sn-glycerol-3-phosphate acyltransferase converts LPA into phosphatidic acid (PA or 1,2-diacyl-sn-glycerol 3-phosphate) by esterifying an acyl-group to the sn-2 position of the glycerol backbone. PA is then transferred to the inner mitochondrial membrane to continue cardiolipin synthesis. Fourth, magnesium-dependent phosphatidate cytidylyltransferase catalyzes the conversion of PA into CDP-diacylglycerol. Fifth, CDP-diacylglycerol--glycerol-3-phosphate 3-phosphatidyltransferase synthesizes phosphatidylglycerophosphate (PGP). Sixth, phosphatidylglycerophosphatase and protein-tyrosine phosphatase dephosphorylates PGP to form phosphatidylglycerol (PG). Last, cardiolipin synthase catalyzes the synthesis of cardiolipin by transferring a phosphatidyl group from a second CDP-diacylglycerol to PG. It requires a divalent metal cation cofactor.

## Reactions among these elements
1. Dihydroxyacetone phosphate + NADH => Glycerol 3-phosphate + NAD; catalysed by Glycerol-3-phosphate dehydrogenase [NAD(+)], cytoplasmic (GPD1)
2. Isododecanoyl-CoA + Glycerol 3-phosphate => Coenzyme A + LysoPA(i-12:0/0:0); catalysed by Glycerol-3-phosphate acyltransferase (GPAM)

## Proteins
Glycerol-3-phosphate dehydrogenase [NAD(+)], cytoplasmic (GPD1, P21695); 1-Acyl-sn-glycerol-3-phosphate acyltransferase epsilon (AGPAT5, Q9NUQ2); Phosphatidate cytidylyltransferase 2 (CDS2, O95674); CDP-diacylglycerol--glycerol-3-phosphate 3-phosphatidyltransferase, mitochondrial (PGS1, Q32NB8); Phosphatidylglycerophosphatase and protein-tyrosine phosphatase 1 (PTPMT1, Q8WUK0); Cardiolipin synthase (CRLS1, Q9UJA2); Glycerol-3-phosphate acyltransferase

## Genes in the diagram
GPAM

## Metabolites
CDP-DG(i-14:0/i-20:0); Coenzyme A; Cytidine monophosphate; Cytidine triphosphate; Dihydroxyacetone phosphate; Glycerol 3-phosphate; Hydrogen Ion; Isododecanoyl-CoA; LysoPA(i-12:0/0:0); NAD; NADH; PG(16:0/16:0); Phosphate; Pyrophosphate; Tridecanoyl-CoA; Water

## References
PMID 16678169, PMID 21173190, PMID 22409430, PMID 16460752, PMID 24549054, PMID 7772607, PMID 14702039, PMID 17974005